De Novo Triacylglycerol Biosynthesis TG(24:1(15Z)/20:3(8Z,11Z,14Z)/18:4(6Z,9Z,12Z,15Z)) (SMP0037115, PW038018)

Organism: Homo sapiens
Category: Metabolic

Summary:
A triglyceride (TG, triacylglycerol, TAG, or triacylglyceride) is an ester derived from glycerol and three fatty acids. Triglycerides are the main constituents of body fat in humans and other animals, as well as vegetable fat. They are also present in the blood to enable the bidirectional transference of adipose fat and blood glucose from the liver, and are a major component of human skin oils. (Wikipedia) De novo biosynthesis of triglycerides is also known as the phosphatidic acid pathway, and it is mainly associated with the liver and adipose tissue. All membrane-localized enzymes are coloured dark green in the image. First, dihydroxyacetone phosphate (or glycerone phosphate) from glycolysis is used by the cytosolic enzyme glycerol-3-phosphate dehydrogenase [NAD(+)] to synthesize sn-glycerol 3-phosphate. Second, the mitochondrial outer membrane enzyme glycerol-3-phosphate acyltransferase esterifies an acyl-group to the sn-1 position of sn-glycerol 3-phosphate to form 1-acyl-sn-glycerol 3-phosphate (lysophosphatidic acid or LPA). The next three steps are localized to the endoplasmic reticulum membrane. The enzyme 1-acyl-sn-glycerol-3-phosphate acyltransferase converts LPA into phosphatidic acid (1,2-diacyl-sn-glycerol 3-phosphate) by esterifying an acyl-group to the sn-2 position of the glycerol backbone. Next, magnesium-dependent phosphatidate phosphatase catalyzes the conversion of phosphatidic acid into diacylglycerol. Last, the enzyme diacylglycerol O-acyltransferase synthesizes triacylglycerol from diacylglycerol and a fatty acyl-CoA.

Steps:
1. NADH + Dihydroxyacetone phosphate + Hydrogen Ion => NAD + Glycerol 3-phosphate; catalysed by Glycerol-3-phosphate dehydrogenase [NAD(+)], cytoplasmic (GPD1)
2. Nervonoyl-CoA + Glycerol 3-phosphate => Coenzyme A + LPA(24:1(15Z)/0:0); catalysed by Glycerol-3-phosphate acyltransferase 1, mitochondrial (GPAM)
3. Dihomo-gamma-Linolenoyl-CoA + LPA(24:1(15Z)/0:0) => Coenzyme A + PA(24:1(15Z)/20:3(8Z,11Z,14Z)); catalysed by 1-acyl-sn-glycerol-3-phosphate acyltransferase alpha (AGPAT1)
4. PA(24:1(15Z)/20:3(8Z,11Z,14Z)) + Water => DG(24:1(15Z)/20:3(8Z,11Z,14Z)/0:0) + Phosphate; catalysed by Phosphatidate phosphatase LPIN1 (LPIN1)
5. DG(24:1(15Z)/20:3(8Z,11Z,14Z)/0:0) + Stearidonoyl-CoA => Coenzyme A + TG(24:1(15Z)/20:3(8Z,11Z,14Z)/18:4(6Z,9Z,12Z,15Z)); catalysed by Diacylglycerol O-acyltransferase 1 (DGAT1)

Linked pathways:
Glycolysis via Dihydroxyacetone phosphate

Proteins:
Glycerol-3-phosphate acyltransferase 1, mitochondrial (GPAM, Q9HCL2); Glycerol-3-phosphate dehydrogenase [NAD(+)], cytoplasmic (GPD1, P21695); 1-acyl-sn-glycerol-3-phosphate acyltransferase alpha (AGPAT1, Q99943); Diacylglycerol O-acyltransferase 1 (DGAT1, O75907); Phosphatidate phosphatase LPIN1 (LPIN1, Q14693)

Metabolites:
Coenzyme A; DG(24:1(15Z)/20:3(8Z,11Z,14Z)/0:0); Dihomo-gamma-Linolenoyl-CoA; Dihydroxyacetone phosphate; Glycerol 3-phosphate; Hydrogen Ion; LPA(24:1(15Z)/0:0); NAD; NADH; Nervonoyl-CoA; PA(24:1(15Z)/20:3(8Z,11Z,14Z)); Phosphate; Stearidonoyl-CoA; TG(24:1(15Z)/20:3(8Z,11Z,14Z)/18:4(6Z,9Z,12Z,15Z)); Water

References:
PMID 18238778, PMID 21873652, PMID 16214399, PMID 8944226, PMID 24549054, PMID 7772607, PMID 14702039, PMID 17974005